2-carboxy-1,4-naphthoquinol biosynthesis in Enterobacter hormaechei
Subsystem of Enterobacter-Hormaechei (paromita98/RECONSTRUCTION-OF-GENOME-SCALE-METABOLIC-MODEL), a genome-scale metabolic model of Enterobacter hormaechei. It holds 8 reactions and 6 genes.

reaction | equation | compartment | EC | gene rule | PMID
Chorismate hydroxymutase | Chorismate <=> Isochorismate | cytosol | 5.4.4.2 | NZ_CP035385_1_1208503_1209633 | -
2-succinyl-5-enolpyruvyl-6-hydroxy-3-cyclohexene-1-carboxylate synthase | H+ + 2-Oxoglutarate + Isochorismate => CO2 + 2-Succinyl-5-enolpyruvyl-6-hydroxy-3-cyclohexene-1-carboxylate | cytosol | 2.2.1.9 | NZ_CP035385_1_3268991_3267333 | -
2-succinyl-6-hydroxy-2,4-cyclohexadiene-1-carboxylate synthase | 2-Succinyl-5-enolpyruvyl-6-hydroxy-3-cyclohexene-1-carboxylate => Pyruvate + SHCHC | cytosol | 4.2.99.20 | NZ_CP035385_1_3267282_3266593 | -
(1R,6R)-6-hydroxy-2-succinylcyclohexa-2,4-diene-1-carboxylate hydrolyase (2-succinylbenzoate-forming) | SHCHC => H2O + Succinylbenzoate | cytosol | 4.2.1.113 | NZ_CP035385_1_3265694_3264732 | -
O-Succinylbenzoate:CoA ligase (AMP-forming) | ATP + CoA + Succinylbenzoate => PPi + H+ + AMP + Succinylbenzoyl-CoA | cytosol | 6.2.1.26 | - | -
O-Succinylbenzoyl-CoA 1,4-dihydroxy-2-naphthoate-lyase | Succinylbenzoyl-CoA => CoA + 1-4-Dihydroxy-2-naphthoate | cytosol | 4.1.3.36 | NZ_CP035385_1_3266512_3265697 | -
4-(2-carboxyphenyl)-4-oxobutanoyl-CoA dehydratase (cyclizing) | H+ + Succinylbenzoyl-CoA => H2O + 1,4-Dihydroxy-2-naphthoyl-CoA | cytosol | 4.1.3.36 | NZ_CP035385_1_3266512_3265697 | -
1,4-dihydroxy-2-naphthoyl-CoA hydrolase | H2O + 1,4-Dihydroxy-2-naphthoyl-CoA => H+ + CoA + 1-4-Dihydroxy-2-naphthoate | cytosol | 3.1.2.28 | NZ_CP035385_1_1976101_1976508 | -